Nostoc-punctiforme (paromita98/RECONSTRUCTION-OF-GENOME-SCALE-METABOLIC-MODEL): glucosinolate biosynthesis from phenylalanine
Organism: Nostoc punctiforme
7 reactions and 1 gene.

reaction | equation | compartment | EC | gene rule | PMID
L-Cysteine hydrogen-sulfide-lyase (deaminating; pyruvate-forming) | H2O + L-Cysteine -> H+ + Pyruvate + NH3 + H2S | cytosol | 4.4.1.1, 4.2.1.15 | NC_010628_1_7942964_7941672 | -
L-Cystine L-Cysteine-lyase (deaminating) | H2O + L-Cystine <-> Pyruvate + NH3 + Thiocysteine | cytosol | 4.4.1.1, 4.2.1.15 | NC_010628_1_7942964_7941672 | -
Cystathionine L-homocysteine-lyase (deaminating) | H2O + Cystathionine -> Pyruvate + NH3 + Homocysteine | cytosol | 4.4.1.13, 4.4.1.6, 4.4.1.8 | - | -
Selenocystathionine L-homocysteine-lyase (deaminating) | H2O + Selenocystathionine -> Pyruvate + NH3 + Selenohomocysteine | cytosol | 4.4.1.13, 4.4.1.6, 4.4.1.8 | - | -
S-Alkyl-L-cysteine alkylthiol-lyase (deaminating) | H2O + H+ + S-Alkyl-L-cysteine -> Pyruvate + NH3 + Alkyl thiol | cytosol | 4.4.1.13, 4.4.1.6, 4.4.1.8 | - | -
RS-CH2-CH(NH3+)COO- thiol-lyase (deaminating) | H2O + H+ + S-Aryl-L-cysteine -> Pyruvate + NH3 + RSH | cytosol | 4.4.1.13, 4.4.1.6, 4.4.1.8 | - | -
L-cystathionine L-homocysteine-lyase (deaminating; pyruvate-forming) | H2O + (2R)-2-azaniumyl-4-{[(2R)-2-azaniumyl-2-carboxylatoethyl]sulfanyl}butanoate -> Pyruvate + NH3 + Homocysteine | cytosol | 4.4.1.13, 4.4.1.6, 4.4.1.8 | - | -